A KEGG organism pathway
Organism: Geobacter benzoatilyticus (Prokaryotes > Bacteria > Thermodesulfobacteriota > Geobacter) (part 4 of 6)
Derived from the reference map by orthology, which does not show that the pathway is active here.

Reaction sequence 55:
- Alternative to steps 2-3: 2-Methylcitrate <=> (Z)-But-2-ene-1,2,3-tricarboxylate. 2-Methylcitrate <=> (Z)-But-2-ene-1,2,3-tricarboxylate + H2O (R04424, EC 4.2.1.79). Catalysed by 2-methylcitrate dehydratase: JZM60_03320.
4) (Z)-But-2-ene-1,2,3-tricarboxylate <=> (2S,3R)-3-Hydroxybutane-1,2,3-tricarboxylate. (2S,3R)-3-Hydroxybutane-1,2,3-tricarboxylate <=> (Z)-But-2-ene-1,2,3-tricarboxylate + H2O (R04425, EC 4.2.1.99). Catalysed by aconitate hydratase 2 / 2-methylisocitrate dehydratase: acnB.
5) (2S,3R)-3-Hydroxybutane-1,2,3-tricarboxylate <=> Succinate. (2S,3R)-3-Hydroxybutane-1,2,3-tricarboxylate <=> Pyruvate + Succinate (R00409, EC 4.1.3.30). Catalysed by methylisocitrate lyase: prpB (JZM60_03315).
6) Succinate <=> Fumarate. Reaction R02164 (JZM60_16085, JZM60_16080, JZM60_16090), as in step 8 of reaction sequence 2.
7) Fumarate <=> (S)-Malate. Reaction R01082 (JZM60_01105), as in step 9 of reaction sequence 2.
8) (S)-Malate <=> Oxaloacetate. Reaction R00342 (mdh), as in step 10 of reaction sequence 2.

Reaction sequence 56 (genes listed for only part of it):
1) Sulfur-carrier protein <=> Adenylyl-[sulfur-carrier protein]. Reaction R07459. No gene is listed for this step.
2) Adenylyl-[sulfur-carrier protein] <=> Thiocarboxy-[sulfur-carrier protein]. Reaction R07461. No gene is listed for this step.
3) New starting compound: L-Tyrosine <=> Iminoglycine. Reaction R10246. No gene is listed for this step.
4) 1-Deoxy-D-xylulose 5-phosphate + Iminoglycine + Thiocarboxy-[sulfur-carrier protein] <=> 2-[(2R,5Z)-2-Carboxy-4-methylthiazol-5(2H)-ylidene]ethyl phosphate. 1-Deoxy-D-xylulose 5-phosphate + Iminoglycine + Thiocarboxy-[sulfur-carrier protein] <=> 2-[(2R,5Z)-2-Carboxy-4-methylthiazol-5(2H)-ylidene]ethyl phosphate + Sulfur-carrier protein + 2 H2O (R10247, EC 2.8.1.10). Catalysed by thiazole synthase: JZM60_02640.
5) 2-[(2R,5Z)-2-Carboxy-4-methylthiazol-5(2H)-ylidene]ethyl phosphate <=> 2-(2-Carboxy-4-methylthiazol-5-yl)ethyl phosphate. Reaction R09977. No gene is listed for this step.
6) New starting compound: Aminoimidazole ribotide <=> 4-Amino-2-methyl-5-(phosphooxymethyl)pyrimidine. Aminoimidazole ribotide + S-Adenosyl-L-methionine <=> 4-Amino-2-methyl-5-(phosphooxymethyl)pyrimidine + 5'-Deoxyadenosine + L-Methionine + Formate + CO (R03472, EC 4.1.99.17). Catalysed by phosphomethylpyrimidine synthase: thiC (JZM60_02425).
7) 4-Amino-2-methyl-5-(phosphooxymethyl)pyrimidine <=> 4-Amino-5-hydroxymethyl-2-methylpyrimidine diphosphate. ATP + 4-Amino-2-methyl-5-(phosphooxymethyl)pyrimidine <=> ADP + 4-Amino-5-hydroxymethyl-2-methylpyrimidine diphosphate (R04509, EC 2.7.4.7). Catalysed by hydroxymethylpyrimidine kinase / phosphomethylpyrimidine kinase / thiamine-phosphate diphosphorylase: thiD (JZM60_02420).
8) 4-Amino-5-hydroxymethyl-2-methylpyrimidine diphosphate + 2-(2-Carboxy-4-methylthiazol-5-yl)ethyl phosphate <=> Thiamin monophosphate. 4-Amino-5-hydroxymethyl-2-methylpyrimidine diphosphate + 2-(2-Carboxy-4-methylthiazol-5-yl)ethyl phosphate <=> Thiamin monophosphate + Diphosphate + CO2 (R10712, EC 2.5.1.3). Catalysed by thiamine-phosphate pyrophosphorylase: thiE (JZM60_02645); hydroxymethylpyrimidine kinase / phosphomethylpyrimidine kinase / thiamine-phosphate diphosphorylase: thiD.
9) Thiamin monophosphate <=> Thiamin diphosphate. ATP + Thiamin monophosphate <=> ADP + Thiamin diphosphate (R00617, EC 2.7.4.16). Catalysed by thiamine-monophosphate kinase: thiL (JZM60_03960).

Reaction sequence 57:
1) L-Valine <=> 3-Methyl-2-oxobutanoic acid. Reaction R01214 (JZM60_02140), as in step 5 of reaction sequence 3.
2) 3-Methyl-2-oxobutanoic acid <=> 2-Dehydropantoate. 5,10-Methylenetetrahydrofolate + 3-Methyl-2-oxobutanoic acid + H2O <=> Tetrahydrofolate + 2-Dehydropantoate (R01226, EC 2.1.2.11). Catalysed by 3-methyl-2-oxobutanoate hydroxymethyltransferase: panB (JZM60_13365).
3) 2-Dehydropantoate <=> (R)-Pantoate. (R)-Pantoate + NADP+ <=> 2-Dehydropantoate + NADPH + H+ (R02472, EC 1.1.1.169). Catalysed by 2-dehydropantoate 2-reductase: JZM60_13850.
4) New starting compound: L-Aspartate <=> beta-Alanine. L-Aspartate <=> beta-Alanine + CO2 (R00489, EC 4.1.1.15). Catalysed by glutamate decarboxylase: panP (JZM60_13375).
5) (R)-Pantoate + beta-Alanine <=> Pantothenate. ATP + (R)-Pantoate + beta-Alanine <=> AMP + Diphosphate + Pantothenate (R02473, EC 6.3.2.1). Catalysed by pantoate--beta-alanine ligase: JZM60_13370.

Reaction sequence 58 (genes listed for only part of it):
1) CO2 <=> CO. CO + H2O + 2 Oxidized ferredoxin <=> CO2 + 2 Reduced ferredoxin + 2 H+ (R07157, EC 1.2.7.4). Catalysed by anaerobic carbon-monoxide dehydrogenase iron sulfur subunit: JZM60_09740, JZM60_14750, JZM60_15475; anaerobic carbon-monoxide dehydrogenase catalytic subunit: cooS (JZM60_09735), cooS (JZM60_15465).
2) From the substrate of step 1: CO2 <=> Formate. Formate + NADP+ <=> CO2 + NADPH + H+ (R00134, EC 1.17.1.10). Catalysed by formate dehydrogenase (NADP+) alpha subunit: JZM60_03195; formate dehydrogenase (NADP+) beta subunit: JZM60_03200.
3) Formate + Tetrahydrofolate <=> 10-Formyltetrahydrofolate. Reaction R00943. No gene is listed for this step.
4) 10-Formyltetrahydrofolate <=> 5,10-Methenyltetrahydrofolate. 5,10-Methenyltetrahydrofolate + H2O <=> 10-Formyltetrahydrofolate + H+ (R01655, EC 3.5.4.9). Catalysed by methylenetetrahydrofolate dehydrogenase (NADP+) / methenyltetrahydrofolate cyclohydrolase: JZM60_07055.
5) 5,10-Methenyltetrahydrofolate <=> 5,10-Methylenetetrahydrofolate. 5,10-Methylenetetrahydrofolate + NADP+ <=> 5,10-Methenyltetrahydrofolate + NADPH (R01220, EC 1.5.1.5). Catalysed by methylenetetrahydrofolate dehydrogenase (NADP+) / methenyltetrahydrofolate cyclohydrolase: JZM60_07055.
6) 5,10-Methylenetetrahydrofolate <=> 5-Methyltetrahydrofolate. 5-Methyltetrahydrofolate + NAD+ <=> 5,10-Methylenetetrahydrofolate + NADH + H+ (R07168, EC 1.5.1.54). Catalysed by methylenetetrahydrofolate reductase (NADH): JZM60_16515; methionine synthase / methylenetetrahydrofolate reductase (NADH): JZM60_08150.
7) CO + 5-Methyltetrahydrofolate => Tetrahydrofolate + Acetyl-CoA. Reaction R02289 then R08433 or R10243. No gene is listed for this step.

Reaction sequence 59 (genes listed for only part of it):
1) Sedoheptulose 7-phosphate <=> D-glycero-beta-D-manno-Heptose 7-phosphate (R05645, EC 5.3.1.28). Catalysed by D-sedoheptulose 7-phosphate isomerase: JZM60_10600.
2) D-glycero-beta-D-manno-Heptose 7-phosphate <=> D-glycero-beta-D-manno-Heptose 1,7-bisphosphate. ATP + D-glycero-beta-D-manno-Heptose 7-phosphate <=> ADP + D-glycero-beta-D-manno-Heptose 1,7-bisphosphate (R05646, EC 2.7.1.167). Catalysed by D-beta-D-heptose 7-phosphate kinase / D-beta-D-heptose 1-phosphate adenosyltransferase: rfaE1 (JZM60_10610).
3) D-glycero-beta-D-manno-Heptose 1,7-bisphosphate <=> D-glycero-beta-D-manno-Heptose 1-phosphate. D-glycero-beta-D-manno-Heptose 1,7-bisphosphate + H2O <=> D-glycero-beta-D-manno-Heptose 1-phosphate + Orthophosphate (R05647, EC 3.1.3.82). Catalysed by D-glycero-D-manno-heptose 1,7-bisphosphate phosphatase: gmhB (JZM60_10615).
4) D-glycero-beta-D-manno-Heptose 1-phosphate <=> ADP-D-glycero-beta-D-manno-heptose. ATP + D-glycero-beta-D-manno-Heptose 1-phosphate <=> Diphosphate + ADP-D-glycero-beta-D-manno-heptose (R05644, EC 2.7.7.70). Catalysed by D-beta-D-heptose 7-phosphate kinase / D-beta-D-heptose 1-phosphate adenosyltransferase: rfaE1.
5) ADP-D-glycero-beta-D-manno-heptose <=> ADP-L-glycero-beta-D-manno-heptose. Reaction R05176. No gene is listed for this step.

Reaction sequence 60 (genes listed for only part of it):
1) D-Glucose 1-phosphate <=> ADP-glucose. Reaction R00948. No gene is listed for this step.
2) ADP-glucose <=> Amylose. ADP-glucose + Amylose <=> ADP + Amylose (R02421, EC 2.4.1.21). Catalysed by starch synthase: glgA (JZM60_03780), JZM60_09165.
3) Amylose <=> Starch (R02110, EC 2.4.1.18). Catalysed by 1,4-alpha-glucan branching enzyme: JZM60_04200.
4) Starch <=> Maltodextrin. Reaction R11261. No gene is listed for this step.
5) Maltodextrin <=> 1-alpha-D-[(1->4)-alpha-D-Glucosyl](n-1)-alpha-D-glucopyranoside (R01824, EC 5.4.99.15). Catalysed by (1->4)-alpha-D-glucan 1-alpha-D-glucosylmutase: JZM60_10380.
6) 1-alpha-D-[(1->4)-alpha-D-Glucosyl](n-1)-alpha-D-glucopyranoside <=> alpha,alpha-Trehalose. 1-alpha-D-[(1->4)-alpha-D-Glucosyl](n-1)-alpha-D-glucopyranoside + H2O <=> alpha,alpha-Trehalose + Maltodextrin (R11256, EC 3.2.1.141). Catalysed by maltooligosyltrehalose trehalohydrolase: treZ (JZM60_10385).

Reaction sequence 61 (genes listed for only part of it):
1) AMP <=> IMP. Reaction R00181. No gene is listed for this step.
2) IMP <=> Inosine. IMP + H2O <=> Inosine + Orthophosphate (R01126, EC 3.1.3.5, 3.1.3.-). Catalysed by 5'-nucleotidase: JZM60_06410; 5'/3'-nucleotidase: surE (JZM60_12480); GMP/IMP 5'-nucleotidase: JZM60_13305.
3) From the substrate of step 1: AMP <=> Adenosine. AMP + H2O <=> Adenosine + Orthophosphate (R00183, EC 3.1.3.5). Catalysed by 5'-nucleotidase: JZM60_06410; 5'/3'-nucleotidase: surE.
4) Adenosine <=> Inosine. Adenosine + H2O <=> Inosine + Ammonia (R01560, EC 3.5.4.4). Catalysed by purine-nucleoside/S-methyl-5'-thioadenosine phosphorylase / adenosine deaminase: pgeF (JZM60_06175).
5) Inosine <=> Hypoxanthine. Inosine + Orthophosphate <=> Hypoxanthine + alpha-D-Ribose 1-phosphate (R01863, EC 2.4.2.1). Catalysed by purine-nucleoside/S-methyl-5'-thioadenosine phosphorylase / adenosine deaminase: pgeF; purine/pyrimidine-nucleoside phosphorylase: JZM60_14640.
6) Hypoxanthine <=> Xanthine. Reaction R01768 or R01769. No gene is listed for this step.
7) Xanthine <=> Urate. Reaction R02103 or R02107. No gene is listed for this step.

Reaction sequence 62:
1) Chorismate <=> Prephenate (R01715, EC 5.4.99.5). Catalysed by chorismate mutase: JZM60_13110; chorismate mutase / prephenate dehydratase: pheA (JZM60_00645).
2) Prephenate <=> Phenylpyruvate. Prephenate <=> Phenylpyruvate + H2O + CO2 (R01373, EC 4.2.1.51). Catalysed by chorismate mutase / prephenate dehydratase: pheA.
3) Phenylpyruvate <=> L-Phenylalanine. L-Phenylalanine + 2-Oxoglutarate <=> Phenylpyruvate + L-Glutamate (R00694, EC 2.6.1.1, 2.6.1.9). Catalysed by histidinol-phosphate aminotransferase: hisC; aspartate aminotransferase: JZM60_09290.

Reaction sequence 63:
1) Chorismate <=> Prephenate. Reaction R01715 (JZM60_13110, pheA), as in step 1 of reaction sequence 62.
2) Prephenate <=> 3-(4-Hydroxyphenyl)pyruvate. Prephenate + NAD+ <=> 3-(4-Hydroxyphenyl)pyruvate + CO2 + NADH + H+ (R01728, EC 1.3.1.12). Catalysed by prephenate dehydrogenase: JZM60_00640.
3) 3-(4-Hydroxyphenyl)pyruvate <=> L-Tyrosine. L-Tyrosine + 2-Oxoglutarate <=> 3-(4-Hydroxyphenyl)pyruvate + L-Glutamate (R00734, EC 2.6.1.1, 2.6.1.9). Catalysed by histidinol-phosphate aminotransferase: hisC; aspartate aminotransferase: JZM60_09290.

Reaction sequence 64:
1) Dimethylallyl diphosphate + Isopentenyl diphosphate <=> Geranyl diphosphate. Dimethylallyl diphosphate + Isopentenyl diphosphate <=> Diphosphate + Geranyl diphosphate (R01658, EC 2.5.1.1). Catalysed by geranylgeranyl diphosphate synthase, type II: JZM60_13585.
2) Geranyl diphosphate + Isopentenyl diphosphate <=> trans,trans-Farnesyl diphosphate. Geranyl diphosphate + Isopentenyl diphosphate <=> Diphosphate + trans,trans-Farnesyl diphosphate (R02003, EC 2.5.1.10). Catalysed by geranylgeranyl diphosphate synthase, type II: JZM60_13585.
3) trans,trans-Farnesyl diphosphate + Isopentenyl diphosphate <=> Geranylgeranyl diphosphate. trans,trans-Farnesyl diphosphate + Isopentenyl diphosphate <=> Diphosphate + Geranylgeranyl diphosphate (R02061, EC 2.5.1.29). Catalysed by geranylgeranyl diphosphate synthase, type II: JZM60_13585.

Reaction sequence 65 (genes listed for only part of it):
1) L-Methionine <=> S-Adenosyl-L-methionine. Orthophosphate + Diphosphate + S-Adenosyl-L-methionine <=> ATP + L-Methionine + H2O (R00177, EC 2.5.1.6). Catalysed by S-adenosylmethionine synthetase: JZM60_01005, JZM60_11740.
2) S-Adenosyl-L-methionine <=> S-Adenosyl-L-homocysteine. S-Adenosyl-L-methionine + DNA cytosine <=> S-Adenosyl-L-homocysteine + 5-Methylcytosine in DNA (R04858, EC 2.1.1.37). Catalysed by DNA (cytosine-5)-methyltransferase 1: dcm (JZM60_14560).
3) S-Adenosyl-L-homocysteine <=> L-Homocysteine. S-Adenosyl-L-homocysteine + H2O <=> Adenosine + L-Homocysteine (R00192, EC 3.13.2.1). Catalysed by adenosylhomocysteinase: JZM60_11760.
4) L-Serine + L-Homocysteine <=> L-Cystathionine. Reaction R01290. No gene is listed for this step.

Reaction sequence 66 (genes listed for only part of it):
1) Pyruvate <=> (R)-2-Methylmalate. Reaction R07399. No gene is listed for this step.
2) (R)-2-Methylmalate <=> 2-Methylmaleate. (R)-2-Methylmalate <=> 2-Methylmaleate + H2O (R03896, EC 4.2.1.35). Catalysed by 3-isopropylmalate/(R)-2-methylmalate dehydratase large subunit: JZM60_11630; 3-isopropylmalate/(R)-2-methylmalate dehydratase small subunit: JZM60_11635.
3) 2-Methylmaleate <=> D-erythro-3-Methylmalate. 2-Methylmaleate + H2O <=> D-erythro-3-Methylmalate (R03898, EC 4.2.1.35). Catalysed by 3-isopropylmalate/(R)-2-methylmalate dehydratase large subunit: JZM60_11630; 3-isopropylmalate/(R)-2-methylmalate dehydratase small subunit: JZM60_11635.
4) D-erythro-3-Methylmalate <=> 2-Oxobutanoate. 2-Oxobutanoate + CO2 + NADH + H+ <=> D-erythro-3-Methylmalate + NAD+ (R00994, EC 1.1.1.85). Catalysed by 3-isopropylmalate dehydrogenase: leuB.

Reaction sequence 67 (genes listed for only part of it):
1) 5-(2-Hydroxyethyl)-4-methylthiazole <=> 4-Methyl-5-(2-phosphooxyethyl)thiazole. Reaction R04448. No gene is listed for this step.
2) New starting compound: 4-Amino-5-hydroxymethyl-2-methylpyrimidine <=> 4-Amino-2-methyl-5-(phosphooxymethyl)pyrimidine. ATP + 4-Amino-5-hydroxymethyl-2-methylpyrimidine <=> ADP + 4-Amino-2-methyl-5-(phosphooxymethyl)pyrimidine (R03471, EC 2.7.1.49). Catalysed by hydroxymethylpyrimidine kinase / phosphomethylpyrimidine kinase / thiamine-phosphate diphosphorylase: thiD.
3) 4-Amino-2-methyl-5-(phosphooxymethyl)pyrimidine <=> 4-Amino-5-hydroxymethyl-2-methylpyrimidine diphosphate. Reaction R04509 (thiD), as in step 7 of reaction sequence 56.
4) 4-Amino-5-hydroxymethyl-2-methylpyrimidine diphosphate + 4-Methyl-5-(2-phosphooxyethyl)thiazole <=> Thiamin monophosphate. 4-Amino-5-hydroxymethyl-2-methylpyrimidine diphosphate + 4-Methyl-5-(2-phosphooxyethyl)thiazole <=> Diphosphate + Thiamin monophosphate (R03223, EC 2.5.1.3). Catalysed by thiamine-phosphate pyrophosphorylase: thiE; hydroxymethylpyrimidine kinase / phosphomethylpyrimidine kinase / thiamine-phosphate diphosphorylase: thiD.

Reaction sequence 68 (genes listed for only part of it):
1) Propanoyl-CoA <=> (S)-Methylmalonyl-CoA. Reaction R01859. No gene is listed for this step.
2) (S)-Methylmalonyl-CoA <=> (R)-Methylmalonyl-CoA. (R)-Methylmalonyl-CoA <=> (S)-Methylmalonyl-CoA (R02765, EC 5.1.99.1). Catalysed by methylmalonyl-CoA/ethylmalonyl-CoA epimerase: mce (JZM60_04275).
3) (R)-Methylmalonyl-CoA <=> Succinyl-CoA (R00833, EC 5.4.99.2). Catalysed by methylmalonyl-CoA mutase, N-terminal domain: JZM60_04265; methylmalonyl-CoA mutase, C-terminal domain: JZM60_13830.

Reaction sequence 69 (genes listed for only part of it):
1) D-Galactose <=> alpha-D-Galactose. Reaction R10619. No gene is listed for this step.
2) alpha-D-Galactose <=> alpha-D-Galactose 1-phosphate. Reaction R01092. No gene is listed for this step.
3) alpha-D-Galactose 1-phosphate + UDP-glucose <=> UDP-alpha-D-galactose + D-Glucose 1-phosphate. UDP-glucose + alpha-D-Galactose 1-phosphate <=> D-Glucose 1-phosphate + UDP-alpha-D-galactose (R00955, EC 2.7.7.12). Catalysed by UDPglucose--hexose-1-phosphate uridylyltransferase: galT (JZM60_03785).
4) UDP-alpha-D-galactose <=> UDP-glucose. UDP-glucose <=> UDP-alpha-D-galactose (R00291, EC 5.1.3.2). Catalysed by UDP-glucose 4-epimerase: galE (JZM60_15795).

Reaction sequence 70 (genes listed for only part of it):
1) GMP <=> Guanosine. GMP + H2O <=> Guanosine + Orthophosphate (R01227, EC 3.1.3.5, 3.1.3.-). Catalysed by 5'-nucleotidase: JZM60_06410; 5'/3'-nucleotidase: surE; GMP/IMP 5'-nucleotidase: JZM60_13305.
2) Guanosine <=> Guanine. Guanosine + Orthophosphate <=> Guanine + alpha-D-Ribose 1-phosphate (R02147, EC 2.4.2.1). Catalysed by purine-nucleoside/S-methyl-5'-thioadenosine phosphorylase / adenosine deaminase: pgeF; purine/pyrimidine-nucleoside phosphorylase: JZM60_14640.
3) Guanine <=> Xanthine. Reaction R01676. No gene is listed for this step.
4) Xanthine <=> Urate. Reaction R02103 or R02107. No gene is listed for this step.

Reaction sequence 71 (genes listed for only part of it):
1) Sedoheptulose 7-phosphate <=> D-glycero-alpha-D-manno-Heptose 7-phosphate (R09769, EC 5.3.1.28). Catalysed by D-sedoheptulose 7-phosphate isomerase: JZM60_10600.
2) D-glycero-alpha-D-manno-Heptose 7-phosphate <=> D-glycero-alpha-D-manno-Heptose 1,7-bisphosphate. Reaction R09770. No gene is listed for this step.
3) D-glycero-alpha-D-manno-Heptose 1,7-bisphosphate <=> D-glycero-alpha-D-manno-Heptose 1-phosphate. D-glycero-alpha-D-manno-Heptose 1,7-bisphosphate + H2O <=> D-glycero-alpha-D-manno-Heptose 1-phosphate + Orthophosphate (R09771, EC 3.1.3.83). Catalysed by D-glycero-D-manno-heptose 1,7-bisphosphate phosphatase: gmhB.
4) D-glycero-alpha-D-manno-Heptose 1-phosphate <=> GDP-D-glycero-alpha-D-manno-heptose. Reaction R09772. No gene is listed for this step.

Reaction sequence 72 (genes listed for only part of it):
1) D-Glucose 1-phosphate <=> CDP-glucose. CTP + D-Glucose 1-phosphate <=> Diphosphate + CDP-glucose (R00956, EC 2.7.7.33). Catalysed by glucose-1-phosphate cytidylyltransferase: rfbF (JZM60_02320).
2) CDP-glucose <=> CDP-4-dehydro-6-deoxy-D-glucose. CDP-glucose <=> CDP-4-dehydro-6-deoxy-D-glucose + H2O (R02426, EC 4.2.1.45). Catalysed by CDP-glucose 4,6-dehydratase: rfbG (JZM60_02315).
3) CDP-4-dehydro-6-deoxy-D-glucose <=> CDP-4-dehydro-3,6-dideoxy-D-glucose. Reaction R03391 or R03392. No gene is listed for this step.
4) CDP-4-dehydro-3,6-dideoxy-D-glucose <=> CDP-abequose. Reaction R08711. No gene is listed for this step.

Reaction sequence 73 (genes listed for only part of it):
1) UDP-N-acetyl-alpha-D-glucosamine <=> UDP-N-acetyl-2-amino-2-deoxy-D-glucuronate. UDP-N-acetyl-alpha-D-glucosamine + 2 NAD+ + H2O <=> UDP-N-acetyl-2-amino-2-deoxy-D-glucuronate + 2 NADH + 2 H+ (R00421, EC 1.1.1.136). Catalysed by UDP-N-acetyl-D-glucosamine/UDP-N-acetyl-D-galactosamine dehydrogenase: JZM60_12945.
2) UDP-N-acetyl-2-amino-2-deoxy-D-glucuronate <=> UDP-N-acetyl-D-galactosaminuronic acid. Reaction R08706. No gene is listed for this step.
3) From the substrate of step 1: UDP-N-acetyl-alpha-D-glucosamine <=> UDP-N-acetyl-D-galactosamine. Reaction R00418. No gene is listed for this step.
4) UDP-N-acetyl-D-galactosamine <=> UDP-N-acetyl-D-galactosaminuronic acid. UDP-N-acetyl-D-galactosamine + 2 NAD+ + H2O <=> UDP-N-acetyl-D-galactosaminuronic acid + 2 NADH + 2 H+ (R06894, EC 1.1.1.-). Catalysed by UDP-N-acetyl-D-glucosamine/UDP-N-acetyl-D-galactosamine dehydrogenase: JZM60_12945.

Further reactions:
- Crotonoyl-CoA <=> (S)-3-Hydroxybutanoyl-CoA. (S)-3-Hydroxybutanoyl-CoA <=> Crotonoyl-CoA + H2O (R03026, EC 4.2.1.150). Catalysed by short-chain-enoyl-CoA hydratase: JZM60_13825, JZM60_13840.
- Propenoyl-CoA <=> Propanoyl-CoA. Propanoyl-CoA + NADP+ <=> Propenoyl-CoA + NADPH + H+ (R00919, EC 1.3.1.-). Catalysed by acrylyl-CoA reductase (NADPH): JZM60_02870.
- 2-Oxoglutarate + Acetyl-CoA <=> (R)-2-Hydroxybutane-1,2,4-tricarboxylate. Acetyl-CoA + H2O + 2-Oxoglutarate <=> (R)-2-Hydroxybutane-1,2,4-tricarboxylate + CoA (R00271, EC 2.3.3.14). Catalysed by homocitrate synthase NifV: nifV (JZM60_09095).
- (2S)-Ethylmalonyl-CoA <=> (2R)-Ethylmalonyl-CoA (R09979, EC 5.1.99.1). Catalysed by methylmalonyl-CoA/ethylmalonyl-CoA epimerase: mce.
- 2-Oxoglutarate <=> L-Glutamate. L-Glutamate + NADP+ + H2O <=> 2-Oxoglutarate + Ammonia + NADPH + H+ (R00248, EC 1.4.1.13, 1.4.1.3, 1.4.1.4). Catalysed by glutamate dehydrogenase (NAD(P)+): JZM60_06630; glutamate dehydrogenase (NADP+): gdhA (JZM60_16360); glutamate synthase (NADPH) large chain: JZM60_04960; glutamate synthase (NADPH) small chain: gltA (JZM60_00140).
- D-Erythrose 4-phosphate + Glycerone phosphate <=> Sedoheptulose 1,7-bisphosphate. Sedoheptulose 1,7-bisphosphate <=> Glycerone phosphate + D-Erythrose 4-phosphate (R01829, EC 4.1.2.13). Catalysed by fructose-bisphosphate aldolase, class II: JZM60_14720, JZM60_16030.
- 5'-Methylthioadenosine <=> 5-Methylthio-D-ribose. 5'-Methylthioadenosine + H2O <=> Adenine + 5-Methylthio-D-ribose (R01401, EC 3.2.2.9). Catalysed by adenosylhomocysteine nucleosidase: JZM60_11660.
- 5'-Methylthioadenosine <=> S-Methyl-5-thio-D-ribose 1-phosphate. 5'-Methylthioadenosine + Orthophosphate <=> Adenine + S-Methyl-5-thio-D-ribose 1-phosphate (R01402, EC 2.4.2.28). Catalysed by 5'-methylthioadenosine phosphorylase: mtnP (JZM60_10075); purine-nucleoside/S-methyl-5'-thioadenosine phosphorylase / adenosine deaminase: pgeF.
- S-Methyl-5-thio-D-ribose 1-phosphate <=> S-Methyl-5-thio-D-ribulose 1-phosphate (R04420, EC 5.3.1.23). Catalysed by methylthioribose-1-phosphate isomerase: mtnA (JZM60_05770).
- trans-Anhydromevalonate 5-phosphate <=> Isopentenyl phosphate. trans-Anhydromevalonate 5-phosphate <=> Isopentenyl phosphate + CO2 (R12895, EC 4.1.1.126). Catalysed by flavin prenyltransferase: JZM60_06555.
- Glycine <=> L-Serine. 5,10-Methylenetetrahydrofolate + Glycine + H2O <=> Tetrahydrofolate + L-Serine (R00945, EC 2.1.2.1). Catalysed by glycine hydroxymethyltransferase: JZM60_13680.
- alpha-D-Glucose 6-phosphate <=> beta-D-Glucose 6-phosphate (R02739, EC 5.3.1.9). Catalysed by glucose-6-phosphate isomerase: JZM60_16335.
- 2-Phosphoglycolate <=> Glycolate. 2-Phosphoglycolate + H2O <=> Glycolate + Orthophosphate (R01334, EC 3.1.3.18). Catalysed by phosphoglycolate phosphatase: JZM60_15565.
- Glycolate + Oxygen <=> Glyoxylate + Hydrogen peroxide (R00475, EC 1.1.3.15). Catalysed by glycolate dehydrogenase FAD-linked subunit: JZM60_04235; glycolate dehydrogenase iron-sulfur subunit: JZM60_04240.
- Uridine <=> alpha-D-Ribose 1-phosphate. Uridine + Orthophosphate <=> Uracil + alpha-D-Ribose 1-phosphate (R01876, EC 2.4.2.2). Catalysed by purine/pyrimidine-nucleoside phosphorylase: JZM60_14640.
- Demethylmenaquinol <=> Menaquinol. Demethylmenaquinol + S-Adenosyl-L-methionine <=> Menaquinol + S-Adenosyl-L-homocysteine (R09736, EC 2.1.1.163). Catalysed by demethylmenaquinone methyltransferase / 2-methoxy-6-polyprenyl-1,4-benzoquinol methylase: ubiE (JZM60_16485).
- 4-Hydroxybenzoate + all-trans-Polyprenyl diphosphate <=> 4-Hydroxy-3-polyprenylbenzoate. all-trans-Polyprenyl diphosphate + 4-Hydroxybenzoate <=> 4-Hydroxy-3-polyprenylbenzoate + Diphosphate (R05000, EC 2.5.1.39). Catalysed by 4-hydroxybenzoate polyprenyltransferase: JZM60_06550.
- 4-Hydroxy-3-polyprenylbenzoate <=> 2-Polyprenylphenol. 2-Polyprenylphenol + CO2 <=> 4-Hydroxy-3-polyprenylbenzoate (R04985, EC 4.1.1.98). Catalysed by 4-hydroxy-3-polyprenylbenzoate decarboxylase: JZM60_06540, JZM60_10975; flavin prenyltransferase: JZM60_06555.
- 2-Methoxy-6-all-trans-polyprenyl-1,4-benzoquinol <=> 5-Methoxy-2-methyl-3-(all-trans-polyprenyl)benzene-1,4-diol. S-Adenosyl-L-methionine + 2-Methoxy-6-all-trans-polyprenyl-1,4-benzoquinol <=> S-Adenosyl-L-homocysteine + 5-Methoxy-2-methyl-3-(all-trans-polyprenyl)benzene-1,4-diol (R09737, EC 2.1.1.201). Catalysed by demethylmenaquinone methyltransferase / 2-methoxy-6-polyprenyl-1,4-benzoquinol methylase: ubiE.
- N-Succinyl-2-L-amino-6-oxoheptanedioate <=> N-Succinyl-LL-2,6-diaminoheptanedioate. N-Succinyl-LL-2,6-diaminoheptanedioate + 2-Oxoglutarate <=> N-Succinyl-2-L-amino-6-oxoheptanedioate + L-Glutamate (R04475, EC 2.6.1.17). Catalysed by acetylornithine/N-succinyldiaminopimelate aminotransferase: JZM60_06860.
- Phenylacetic acid <=> Phenylacetyl-CoA. ATP + Phenylacetic acid + CoA <=> AMP + Diphosphate + Phenylacetyl-CoA (R02539, EC 6.2.1.30). Catalysed by phenylacetate-CoA ligase: JZM60_10765, JZM60_13920, JZM60_13960.
- L-Formylkynurenine <=> L-Kynurenine. L-Formylkynurenine + H2O <=> Formate + L-Kynurenine (R01959, EC 3.5.1.9). Catalysed by arylformamidase: JZM60_06035.
- L-Leucine <=> 4-Methyl-2-oxopentanoate. L-Leucine + 2-Oxoglutarate <=> 4-Methyl-2-oxopentanoate + L-Glutamate (R01090, EC 2.6.1.42). Catalysed by branched-chain amino acid aminotransferase: JZM60_02140.
- Oxaloacetate <=> L-Aspartate. L-Aspartate + 2-Oxoglutarate <=> Oxaloacetate + L-Glutamate (R00355, EC 2.6.1.1). Catalysed by aspartate aminotransferase: JZM60_09290.
- Coenzyme M 7-mercaptoheptanoylthreonine-phosphate heterodisulfide <=> Coenzyme B + Coenzyme M. Coenzyme B + Coenzyme M + 2 Oxidized ferredoxin <=> Coenzyme M 7-mercaptoheptanoylthreonine-phosphate heterodisulfide + 2 Reduced ferredoxin + 2 H+ (R11931, EC 1.8.7.3). Catalysed by heterodisulfide reductase subunit A2: JZM60_06210; heterodisulfide reductase subunit B2: JZM60_06215; heterodisulfide reductase subunit C2: JZM60_06220.
- Coenzyme M 7-mercaptoheptanoylthreonine-phosphate heterodisulfide <=> Coenzyme B + Coenzyme M. Coenzyme B + Coenzyme M + 2 Coenzyme F420 + 2 Reduced ferredoxin + 2 H+ <=> Coenzyme M 7-mercaptoheptanoylthreonine-phosphate heterodisulfide + 2 Reduced coenzyme F420 + 2 Oxidized ferredoxin (R11928, EC 1.8.98.4). Catalysed by heterodisulfide reductase subunit A2: JZM60_06210; heterodisulfide reductase subunit B2: JZM60_06215; heterodisulfide reductase subunit C2: JZM60_06220.
- Coenzyme M 7-mercaptoheptanoylthreonine-phosphate heterodisulfide <=> Coenzyme B + Coenzyme M. Coenzyme B + Coenzyme M + 2 Reduced ferredoxin + 2 H+ <=> Coenzyme M 7-mercaptoheptanoylthreonine-phosphate heterodisulfide + 2 Oxidized ferredoxin + 2 Hydrogen (R11943, EC 1.8.98.5). Catalysed by heterodisulfide reductase subunit A2: JZM60_06210; heterodisulfide reductase subunit B2: JZM60_06215; heterodisulfide reductase subunit C2: JZM60_06220; F420-non-reducing hydrogenase large subunit: JZM60_04505; F420-non-reducing hydrogenase iron-sulfur subunit: JZM60_06205; F420-non-reducing hydrogenase small subunit: JZM60_04500.
- Coenzyme M 7-mercaptoheptanoylthreonine-phosphate heterodisulfide <=> Coenzyme B + Coenzyme M. Coenzyme B + Coenzyme M + 2 Reduced ferredoxin + 2 CO2 + 2 H+ <=> Coenzyme M 7-mercaptoheptanoylthreonine-phosphate heterodisulfide + 2 Oxidized ferredoxin + 2 Formate (R11944, EC 1.8.98.6). Catalysed by formate dehydrogenase (coenzyme F420) beta subunit: JZM60_06200; heterodisulfide reductase subunit A2: JZM60_06210; heterodisulfide reductase subunit B2: JZM60_06215; heterodisulfide reductase subunit C2: JZM60_06220; F420-non-reducing hydrogenase iron-sulfur subunit: JZM60_06205; formate dehydrogenase (coenzyme F420) alpha subunit: fdhF (JZM60_10225).
- Anthraniloyl-CoA <=> 2-Methylquinolin-4-ol. Anthraniloyl-CoA + 2 Malonyl-CoA <=> 2-Methylquinolin-4-ol + 3 CO2 + 3 CoA (R12049, EC 2.3.1.-). Catalysed by acyl carrier protein: JZM60_05910, acpP (JZM60_13695).
- Indoleglycerol phosphate <=> Indole. Indoleglycerol phosphate <=> Indole + D-Glyceraldehyde 3-phosphate (R02340, EC 4.2.1.20). Catalysed by tryptophan synthase alpha chain: trpA; tryptophan synthase beta chain: trpB; tryptophan synthase beta chain: JZM60_10280.
- Nitrogen <=> Ammonia. 16 ATP + Nitrogen + 8 Reduced ferredoxin + 8 H+ + 16 H2O <=> 16 Orthophosphate + 16 ADP + 8 Oxidized ferredoxin + 2 Ammonia + Hydrogen (R05185, EC 1.18.6.1). Catalysed by nitrogenase molybdenum-iron protein alpha chain: nifD (JZM60_08955); nitrogenase iron protein NifH: nifH (JZM60_08950); nitrogenase molybdenum-iron protein beta chain: nifK (JZM60_08960).
- D-Glucose 1-phosphate <=> UDP-glucose. UTP + D-Glucose 1-phosphate <=> Diphosphate + UDP-glucose (R00289, EC 2.7.7.9). Catalysed by UTP--glucose-1-phosphate uridylyltransferase: galU (JZM60_16520).
- O-Phospho-4-hydroxy-L-threonine <=> 2-Amino-3-oxo-4-phosphonooxybutyrate. O-Phospho-4-hydroxy-L-threonine + NAD+ <=> 2-Amino-3-oxo-4-phosphonooxybutyrate + NADH + H+ (R05681, EC 1.1.1.262). Catalysed by 4-hydroxythreonine-4-phosphate dehydrogenase: pdxA (JZM60_06330).
- 2-Amino-3-oxo-4-phosphonooxybutyrate <=> 3-Amino-2-oxopropyl phosphate. 2-Amino-3-oxo-4-phosphonooxybutyrate <=> 3-Amino-2-oxopropyl phosphate + CO2 (R07406, EC 1.1.1.262). Catalysed by 4-hydroxythreonine-4-phosphate dehydrogenase: pdxA.
- 3-Amino-2-oxopropyl phosphate <=> Pyridoxine phosphate. 3-Amino-2-oxopropyl phosphate + 1-Deoxy-D-xylulose 5-phosphate <=> Pyridoxine phosphate + Orthophosphate + 2 H2O (R05838, EC 2.6.99.2). Catalysed by pyridoxine 5-phosphate synthase: JZM60_14290.
- Thiamin monophosphate <=> Thiamine. Thiamin monophosphate + H2O <=> Thiamine + Orthophosphate (R02135, EC 3.1.3.100). Catalysed by ribosome biogenesis GTPase / thiamine phosphate phosphatase: rsgA (JZM60_01675).
- UDP-N-acetyl-alpha-D-glucosamine <=> UDP-2-acetamido-2,6-dideoxy-beta-L-arabino-hexos-4-ulose. UDP-N-acetyl-alpha-D-glucosamine <=> UDP-2-acetamido-2,6-dideoxy-beta-L-arabino-hexos-4-ulose + H2O (R09697, EC 4.2.1.115). Catalysed by UDP-N-acetylglucosamine 4,6-dehydratase: pseB (JZM60_07950).
- Undecaprenyl phosphate alpha-L-Ara4FN <=> Undecaprenyl phosphate alpha-L-Ara4N. Undecaprenyl phosphate alpha-L-Ara4FN + H2O <=> Undecaprenyl phosphate alpha-L-Ara4N + Formate (R07662, EC 3.5.1.-). Catalysed by undecaprenyl phosphate-alpha-L-ara4FN deformylase: JZM60_00520.
- L-Threonine <=> 2-Oxobutanoate. L-Threonine <=> 2-Oxobutanoate + Ammonia (R00996, EC 4.3.1.19). Catalysed by threonine dehydratase: JZM60_03340.
- S-Adenosyl-L-homocysteine <=> S-Ribosyl-L-homocysteine. S-Adenosyl-L-homocysteine + H2O <=> S-Ribosyl-L-homocysteine + Adenine (R00194, EC 3.2.2.9). Catalysed by adenosylhomocysteine nucleosidase: JZM60_11660.
- 7,8-Dihydroneopterin 3'-triphosphate <=> 6-Pyruvoyltetrahydropterin. 7,8-Dihydroneopterin 3'-triphosphate <=> 6-Pyruvoyltetrahydropterin + Triphosphate (R04286, EC 4.2.3.12). Catalysed by 6-pyruvoyltetrahydropterin/6-carboxytetrahydropterin synthase: queD.
- Ammonia <=> L-Glutamine. ATP + L-Glutamate + Ammonia <=> ADP + Orthophosphate + L-Glutamine (R00253, EC 6.3.1.2). Catalysed by glutamine synthetase: glnA (JZM60_12015).

Name of this pathway: Metabolic pathways - Geobacter benzoatilyticus
KEGG pathway gbz01100
